One subsystem of iCHOv1 (SBRG/bigg_models_data), a genome-scale metabolic model of an organism or community that the file does not name: 74 reactions and 20 genes.

1. beta-Carotene dioxygenase, EC 1.13.11.63, 1.14.99.36
   O2 + beta-carotene → 2 Retinal (double bonds unspecified)  (cytosol)
   Genes: 100760350

2. retinal dehydrogenase, EC 1.2.1.36
   NAD(1-) + H2O + Retinal (double bonds unspecified) ⇌ 2 H+ + NADH(2-) + all-trans-retinoate  (cytosol)
   Genes: 100761706

3. retinol dehydrogenase (all-trans), EC 1.1.1.1, 1.1.1.105
   NAD(1-) + All-trans-Retinol ⇌ H+ + NADH(2-) + Retinal (double bonds unspecified)  (cytosol)
   Genes: (100761577) or (100773906) or (100762147) or (100751871)

4. retinol dehydrogenase (9-cis,NADH), EC 1.1.1.315
   NAD(1-) + 9-cis-retinol ⇌ H+ + NADH(2-) + all-trans-retinal  (cytosol)
   Genes: 100772460

5. retinol dehydrogenase (11-cis,NADH), EC 1.1.1.315
   NAD(1-) + 11-cis-retinol ⇌ H+ + NADH(2-) + 11-cis-retinal  (cytosol)
   Genes: 100772460

6. retinol dehydrogenase (13-cis,NADH)
   NAD(1-) + 13-cis-retinol ⇌ H+ + NADH(2-) + 13-cis-retinal  (cytosol)
   Genes: 100772460

7. retinal dehydrogenase
   NAD(1-) + H2O + 13-cis-retinal ⇌ 2 H+ + NADH(2-) + 13-cis-retinoate  (cytosol)

8. 13-cis-retinoic acid isomerase
   all-trans-retinoate ⇌ 13-cis-retinoate  (cytosol)

9. 13-cis-4-oxo-retinoic acid formation (oxidation)
   O2 + 13-cis-retinoate → H2O + 13-cis-oxo-retinoic acid  (cytosol)

10. 13-cis-4-oxo-retinoic acid isomerase
   4-oxo-retinoic acid ⇌ 13-cis-oxo-retinoic acid  (cytosol)

11. retinal dehydrogenase (NADPH)
   NADP(-3) + H2O + 13-cis-retinal ⇌ 2 H+ + NADPH(-4) + 13-cis-retinoate  (cytosol)

12. RE1942
   2 O2 + 2 H+ + 2 NADPH(-4) + 13-cis-retinoate → 2 NADP(-3) + 3 H2O + 4-oxo-13-cis-retinoate  (cytosol)

13. retinal dehydrogenase (NADPH)
   NADP(-3) + H2O + Retinal (double bonds unspecified) ⇌ 2 H+ + NADPH(-4) + all-trans-retinoate  (cytosol)
   Genes: 100761706

14. retinol dehydrogenase (all-trans,NADPH), EC 1.1.1.-, 1.1.1.300
   NADP(-3) + All-trans-Retinol ⇌ H+ + NADPH(-4) + Retinal (double bonds unspecified)  (cytosol)
   Genes: (100759583) or (100757118) or (100759877) or (100773401) or (100765162) or (100760372) or (100759393)

15. retinol dehydrogenase (9-cis,NADPH), EC 1.1.1.-
   NADP(-3) + 9-cis-retinol ⇌ H+ + NADPH(-4) + all-trans-retinal  (cytosol)
   Genes: (100759583) or (100759877) or (100759393) or (100757118) or (100760372)

16. retinol dehydrogenase (11-cis,NADPH), EC 1.1.1.-
   NADP(-3) + 11-cis-retinol ⇌ H+ + NADPH(-4) + 11-cis-retinal  (cytosol)
   Genes: (100759583) or (100759877) or (100759393) or (100757118) or (100760372)

17. retinoic acid hydroxylation (P450), EC 1.14.14.1
   O2 + H+ + NADPH(-4) + all-trans-retinoate → NADP(-3) + H2O + 4 hydroxy retinoic acid  (cytosol)

18. RE2252
   H+ + NADPH(-4) + 4-oxo-9-cis-retinoate ⇌ NADP(-3) + 9-cis-4-oxo-13,14-dihydro-retinoate  (cytosol)

19. RE1904
   O2 + H+ + NADPH(-4) + 13-cis-retinal → NADP(-3) + H2O + 4-OH-13-cis-retinal  (cytosol)

20. RE1905
   O2 + H+ + NADPH(-4) + 11-cis-retinal → NADP(-3) + H2O + 4-OH-9-cis-retinal  (cytosol)

21. RE1906
   O2 + H+ + NADPH(-4) + all-trans-retinal → NADP(-3) + H2O + 4-OH-retinal  (cytosol)

22. RE1938
   O2 + H+ + NADPH(-4) + All-trans-Retinol → NADP(-3) + H2O + 4-hydroxyvitamin A1  (cytosol)

23. RE1941
   2 O2 + 2 H+ + 2 NADPH(-4) + 9-cis-retinoate → 2 NADP(-3) + 3 H2O + 4-oxo-9-cis-retinoate  (cytosol)

24. RE1943
   O2 + H+ + NADPH(-4) + all-trans-retinoate → NADP(-3) + H2O + 18-hydroxy-all-trans-retinoate  (cytosol)

25. RE2248
   O2 + H+ + NADPH(-4) + 13-cis-retinoate → NADP(-3) + H2O + 5,6-epoxy-13-cis-retinoate  (cytosol)

26. RE2249
   O2 + H+ + NADPH(-4) + 13-cis-retinoate → NADP(-3) + H2O + 5,8-epoxy-13-cis-retinoate  (cytosol)

27. retinal isomerase (11-cis), EC 5.2.1.3
   Retinal (double bonds unspecified) ⇌ 11-cis-retinal  (cytosol)

28. retinal isomerase (9-cis)
   Retinal (double bonds unspecified) ⇌ all-trans-retinal  (cytosol)

29. 4-oxo-retinoic acid formation (oxidation)
   O2 + all-trans-retinoate → H2O + 4-oxo-retinoic acid  (cytosol)

30. RE2658
   all-trans-retinoate ⇌ 9-cis-retinoate  (cytosol)

31. RE1907
   9-cis-retinoate ⇌ 9,13-cis-retinoate  (cytosol)

32. Retinoyl CoA formation
   CoA + ATP(4-) + all-trans-retinoate → AMP(2-) + Diphosphate(3-) + retinoyl CoA  (cytosol)

33. RE2152
   2 NAD(1-) + H2O + vitamin A2; all-trans-3-dehydroretinol ⇌ 3 H+ + 2 NADH(2-) + all-trans-3,4-didehydroretinoate  (cytosol)

34. RE1906
   H+ + NADPH(-4) + O2 + Retinal (double bonds unspecified) → H2O + NADP(-3) + 4-OH-retinal  (endoplasmic reticulum)

35. RE1938
   H+ + NADPH(-4) + O2 + All-trans-Retinol → H2O + NADP(-3) + 4-hydroxyvitamin A1  (endoplasmic reticulum)

36. RE2146
   UDP-alpha-D-glucuronate(3-) + rac-5,6-epoxy-retinoate → UDP + rac-5,6-epoxy-retinoyl-beta-D-glucuronide  (endoplasmic reticulum)
   Genes: 100763538

37. RE2149
   UDP-alpha-D-glucuronate(3-) + 4-hydroxy-all-trans-retinyl acetate → H+ + UDP + rac-4-hydroxy-4-O-(beta-D-glucuronide)-all-trans-retinyl acetate  (endoplasmic reticulum)
   Genes: 100763538

38. retinol acyltransferase
   R total 2 coenzyme A + All-trans-Retinol → CoA + fatty acid retinol  (cytosol)
   Genes: 100768365

39. retinyl ester hydrolase (9-cis), extracellular
   H2O + fatty acid 9-cis-retinol → H+ + R total 2 position + 9-cis-retinol  (extracellular space)

40. retinyl ester hydrolase (11-cis), extracellular
   H2O + fatty acid 11-cis-retinol → H+ + R total 2 position + 11-cis-retinol  (extracellular space)

41. retinyl ester hydrolase, extracellular
   H2O + fatty acid retinol → H+ + R total 2 position + All-trans-Retinol  (extracellular space)

42. Lecithin retinol acyltransferase
   Phosphatidylcholine + All-trans-Retinol → fatty acid retinol + lysophosphatidylcholine  (cytosol)
   Genes: 100769559

43. RE2138
   N-retinylidene-N-retinylethanolamine ⇌ iso-A2E(13-cis)  (cytosol)

44. RE2139
   N-retinylidene-N-retinylethanolamine ⇌ iso-A2E(11-cis)  (cytosol)

45. RE2140
   N-retinylidene-N-retinylethanolamine ⇌ iso-A2E(9-cis)  (cytosol)

46. RE2141
   N-retinylidene-N-retinylethanolamine ⇌ iso-A2E(9,13-di-cis)  (cytosol)

47. RE2202
   N-retinylidene-N-retinylethanolamine ⇌ iso-A2E(9'-cis)  (cytosol)

48. RE2203
   N-retinylidene-N-retinylethanolamine ⇌ iso-A2E(11'-cis)  (cytosol)

49. RE2250
   13,14-epoxy-retinol ⇌ 14-hydroxy-4,14-retro-retinol  (cytosol)

50. RE2251
   All-trans-Retinol ⇌ H2O + anhydroretinol  (cytosol)

51. RE2452
   H2O + 13,14-epoxy-retinol ⇌ 13,14-dihydroxy-retinol  (cytosol)

52. RE2651
   Retinal (double bonds unspecified) ⇌ all-trans-retinal  (endoplasmic reticulum)

53. RE1905
   H+ + NADPH(-4) + O2 + all-trans-retinal → H2O + NADP(-3) + 4-OH-9-cis-retinal  (endoplasmic reticulum)
   Genes: 100755851

54. RE1901
   H2O + NAD(1-) + all-trans-retinal ⇌ 2 H+ + NADH(2-) + 9-cis-retinoate  (endoplasmic reticulum)

55. RE1941
   2 H+ + 2 NADPH(-4) + 2 O2 + 9-cis-retinoate → 3 H2O + 2 NADP(-3) + 4-oxo-9-cis-retinoate  (endoplasmic reticulum)

56. RE2151
   UDP-alpha-D-glucuronate(3-) + 4-oxo-9-cis-retinoate → UDP + 4-oxo-9-cis-retinoyl-beta-glucuronide  (endoplasmic reticulum)

57. RE2150
   UDP-alpha-D-glucuronate(3-) + 9-cis-retinoate → UDP + 9-cis-retinoyl-beta-D-glucuronide  (endoplasmic reticulum)

58. RE2658
   all-trans-retinoate ⇌ 9-cis-retinoate  (endoplasmic reticulum)

59. RE1903
   H2O + NAD(1-) + 13-cis-retinal ⇌ 2 H+ + NADH(2-) + 13-cis-retinoate  (endoplasmic reticulum)

60. RE1942
   2 H+ + 2 NADPH(-4) + 2 O2 + 13-cis-retinoate → 3 H2O + 2 NADP(-3) + 4-oxo-13-cis-retinoate  (endoplasmic reticulum)

61. UDP-glucuronosyltransferase 1-10 precursor, microsomal (13-cis)
   UDP-alpha-D-glucuronate(3-) + 13-cis-retinoate → UDP + 13-cis-retinoyl glucuronide  (endoplasmic reticulum)

62. RE2659
   all-trans-retinoate ⇌ 13-cis-retinoate  (endoplasmic reticulum)

63. RE3050
   H2O + NAD(1-) + 13-cis-retinal ⇌ 2 H+ + NADH(2-) + all-trans-retinoate  (endoplasmic reticulum)

64. RE1943
   H+ + NADPH(-4) + O2 + all-trans-retinoate → H2O + NADP(-3) + 18-hydroxy-all-trans-retinoate  (endoplasmic reticulum)
   Genes: 100756748

65. UDP-glucuronosyltransferase 1-10 precursor, microsomal, EC 2.4.1.17
   UDP-alpha-D-glucuronate(3-) + all-trans-retinoate → UDP + retinoyl glucuronide; all-trans-Retinoyl-beta-glucuronide  (endoplasmic reticulum)
   Genes: 100763538

66. RE2655
   Retinal (double bonds unspecified) ⇌ 13-cis-retinal  (endoplasmic reticulum)

67. RE1904
   H+ + NADPH(-4) + O2 + 13-cis-retinal → H2O + NADP(-3) + 4-OH-13-cis-retinal  (endoplasmic reticulum)
   Genes: 100755549

68. retinol isomerase (11-cis), EC 5.2.1.7
   All-trans-Retinol ⇌ 11-cis-retinol  (cytosol)

69. Lecithin retinol acyltransferase (11-cis)
   Phosphatidylcholine + 11-cis-retinol → fatty acid 11-cis-retinol + lysophosphatidylcholine  (cytosol)

70. retinyl ester hydrolase (11-cis)
   H2O + fatty acid 11-cis-retinol → H+ + R total 2 position + 11-cis-retinol  (cytosol)

71. retinol isomerase (9-cis)
   All-trans-Retinol ⇌ 9-cis-retinol  (cytosol)

72. Lecithin retinol acyltransferase (9-cis)
   Phosphatidylcholine + 9-cis-retinol → fatty acid 9-cis-retinol + lysophosphatidylcholine  (cytosol)

73. retinyl ester hydrolase (9-cis)
   H2O + fatty acid 9-cis-retinol → H+ + R total 2 position + 9-cis-retinol  (cytosol)

74. retinol isomerase (13-cis)
   All-trans-Retinol ⇌ 13-cis-retinol  (cytosol)

Subsystem: VITAMIN A METABOLISM